Inorganic Ion Transport and Metabolism in an organism or community that the file does not name
Subsystem of iECO26_1355 (pascalaldo/bigg_models_data), a genome-scale metabolic model of an organism or community that the file does not name. It holds 126 reactions and 76 genes.
The model file names no subsystems; reactions are grouped by the subsystem or pathway that their identifiers have in BiGG, VMH, KEGG or MetaCyc, so a group may be only a fragment of its pathway.

1. silver transport out via proton antiport (AGt3)
   silver [cytosol] + H+ [extracellular space] => silver [extracellular space] + H+ [cytosol]
   Genes: ECO26_0644 and ECO26_0645 and ECO26_0646 and ECO26_0647

2. aerobactin reductase (ARBTNR1)
   2 Aerobactin + Flavin adenine dinucleotide reduced => 2 aerobactin minus Fe3 + Flavin adenine dinucleotide oxidized + 2 Fe2+ + 2 H+  (cytosol)

3. aerobactin secretion (to periplasm) (ARBTNtpp)
   aerobactin minus Fe3 [cytosol] + H+ [periplasm] => aerobactin minus Fe3 [periplasm] + H+ [cytosol]

4. iron (Fe+2) transport out via proton antiport (periplasm) (FE2t3pp)
   Fe2+ [cytosol] + H+ [periplasm] => Fe2+ [periplasm] + H+ [cytosol]
   Genes: ECO26_4670

5. iron (II) transport via ABC system (periplasm) (FE2abcpp)
   ATP [cytosol] + Fe2+ [periplasm] + H2O [cytosol] => ADP [cytosol] + Fe2+ [cytosol] + H+ [cytosol] + Phosphate [cytosol]
   Genes: ECO26_4497

6. iron (II) transport in via proton symport (periplasm) (FE2t2pp)
   Fe2+ [periplasm] + H+ [periplasm] => Fe2+ [cytosol] + H+ [cytosol]
   Genes: ECO26_3451

7. iron (+2) transport in via permease (no H+) (FE2tpp)
   Fe2+ [periplasm] => Fe2+ [cytosol]
   Genes: ECO26_4141

8. ferroxidase (FEROpp), EC 1.16.3.1
   4 Fe2+ + 4 H+ + O2 => 4 Fe3+ + 2 H2O  (periplasm)
   Genes: ECO26_0125

9. iron (III) transport via ABC system (periplasm to cytoplasm) (FE3abcpp), EC 3.6.3.30
   ATP [cytosol] + Fe3+ [periplasm] + H2O [cytosol] => ADP [cytosol] + Fe3+ [cytosol] + H+ [cytosol] + Phosphate [cytosol]

10. aerobactin reductase (ARBTNR2)
   2 Aerobactin + Reduced FMN => 2 aerobactin minus Fe3 + 2 Fe2+ + FMN + 2 H+  (cytosol)

11. aerobactin reductase (ARBTNR3)
   2 Aerobactin + Reduced riboflavin => 2 aerobactin minus Fe3 + 2 Fe2+ + 2 H+ + Riboflavin  (cytosol)

12. aerobactin Fe-loading reaction (spontaneous) (ARBTNexs)
   aerobactin minus Fe3 + Fe3+ => Aerobactin  (extracellular space)
   Genes: none (spontaneous)

13. calcium (Ca+2) transport out via proton antiport (periplasm) (CA2t3pp)
   Calcium [cytosol] + H+ [periplasm] => Calcium [periplasm] + H+ [cytosol]
   Genes: ECO26_1732

14. calcium / sodium antiporter (1:1) (CAt6pp)
   Calcium [cytosol] + Sodium [periplasm] <=> Calcium [periplasm] + Sodium [cytosol]
   Genes: ECO26_4300

15. chloride transport out via proton antiport (2:1) (periplasm) (CLt3_2pp)
   2 Chloride [periplasm] + H+ [cytosol] => 2 Chloride [cytosol] + H+ [periplasm]
   Genes: ECO26_0158 or ECO26_2295

16. coprogen(Fe(III)) reductase (CPGNR1)
   2 coprogen + Flavin adenine dinucleotide reduced => 2 coprogen unloaded (no Fe(III)) + Flavin adenine dinucleotide oxidized + 2 Fe2+ + 2 H+  (cytosol)

17. coprogen unloaded secretion (CPGNUtpp)
   coprogen unloaded (no Fe(III)) [cytosol] + H+ [periplasm] => coprogen unloaded (no Fe(III)) [periplasm] + H+ [cytosol]

18. coprogen unloaded secretion (extracellular) (CPGNUtex)
   coprogen unloaded (no Fe(III)) [periplasm] + H+ [periplasm] => coprogen unloaded (no Fe(III)) [extracellular space] + H+ [cytosol]

19. coprogen Fe-loading reaction (spontaneaous) (CPGNexs)
   coprogen unloaded (no Fe(III)) + Fe3+ => coprogen  (extracellular space)
   Genes: none (spontaneous)

20. coprogen(Fe(III)) reductase (CPGNR2)
   2 coprogen + Reduced FMN => 2 coprogen unloaded (no Fe(III)) + 2 Fe2+ + FMN + 2 H+  (cytosol)

21. coprogen(Fe(III)) reductase (CPGNR3)
   2 coprogen + Reduced riboflavin => 2 coprogen unloaded (no Fe(III)) + 2 Fe2+ + 2 H+ + Riboflavin  (cytosol)

22. Copper (Cu +1) ABC transporter (periplasm) (CU1abcpp), EC 3.6.3.54
   ATP [cytosol] + Cu+ [cytosol] + H2O [cytosol] => ADP [cytosol] + Cu+ [periplasm] + H+ [cytosol] + Phosphate [cytosol]
   Genes: ECO26_0519

23. Cuprous Oxidase (Cu+1) (CU1Opp), EC 1.16.3
   4 Cu+ + 4 H+ + O2 => 4 Cu2+ + 2 H2O  (periplasm)
   Genes: ECO26_0125

24. copper transport in via permease (no H+) (CU2tpp)
   Cu2+ [periplasm] => Cu2+ [cytosol]
   Genes: ECO26_4141

25. Copper (Cu+2) ABC transporter (periplasm) (CU2abcpp), EC 3.6.3, 3.6.3.4
   ATP [cytosol] + Cu2+ [cytosol] + H2O [cytosol] => ADP [cytosol] + Cu2+ [periplasm] + H+ [cytosol] + Phosphate [cytosol]
   Genes: ECO26_4556

26. Cyanide sulfurtransferase (periplasmic) (CYANSTpp), EC 2.8.1.1
   Hydrogen cyanide + Thiosulfate => H+ + Sulfite + Thiocyanate  (periplasm)
   Genes: ECO26_1875

27. FMNH2-dependent monooxygenase (FDMO), EC 1.14.14.5
   Reduced FMN + Isethionic acid + O2 => FMN + Glycolaldehyde + H2O + H+ + Sulfite  (cytosol)
   Genes: ECO26_1062

28. FMNH2-dependent monooxygenase (methanesulfonate) (FDMO2), EC 1.14.14.34, 1.14.14.5, 1.14.14.
   Reduced FMN + methanesulfonate + O2 => Formaldehyde + FMN + H2O + H+ + Sulfite  (cytosol)
   Genes: ECO26_1062

29. FMNH2-dependent monooxygenase (ethanesulfonate) (FDMO3)
   ethanesulfonate + Reduced FMN + O2 => Acetaldehyde + FMN + H2O + H+ + Sulfite  (cytosol)
   Genes: ECO26_1062

30. FMNH2-dependent monooxygenase (butanesulfonate) (FDMO4), EC 1.14.14.5
   butanesulfonate + Reduced FMN + O2 => Butanal + FMN + H2O + H+ + Sulfite  (cytosol)
   Genes: ECO26_1062

31. FMNH2-dependent monooxygenase (sulfoacetate) (FDMO6)
   Reduced FMN + O2 + sulfoacetate => FMN + Glyoxylate + H2O + H+ + Sulfite  (cytosol)
   Genes: ECO26_1062

32. iron transport from ferric-dicitrate via ABC system (periplasm) (FE3DCITabcpp)
   ATP [cytosol] + Fe(III)dicitrate [periplasm] + H2O [cytosol] => ADP [cytosol] + 2 Citrate [cytosol] + Fe3+ [cytosol] + H+ [cytosol] + Phosphate [cytosol]
   Genes: ECO26_5458 and ECO26_5457 and ECO26_5456 and ECO26_5455

33. ferric 2,3-dihydroxybenzoylserine transport via ABC system (periplasm) (FE3DHBZSabcpp)
   ATP [cytosol] + ferric 2,3-dihydroxybenzoylserine [periplasm] + H2O [cytosol] => ADP [cytosol] + ferric 2,3-dihydroxybenzoylserine [cytosol] + H+ [cytosol] + Phosphate [cytosol]
   Genes: ECO26_0667 and ECO26_0663 and ECO26_0665 and ECO26_0664

34. release of Fe(III) from ferric 2,3-dihydroxybenzoylserine (FE3DHBZR)
   ferric 2,3-dihydroxybenzoylserine => 2,3-dihydroxybenzoylserine + Fe3+  (cytosol)

35. ferric-dicitrate transport via ABC system (periplasm) (FE3HOXabcpp)
   ATP [cytosol] + Fe(III)hydroxamate [periplasm] + H2O [cytosol] => ADP [cytosol] + Fe(III)hydroxamate [cytosol] + H+ [cytosol] + Phosphate [cytosol]
   Genes: ECO26_0156 and ECO26_0154 and ECO26_0155

36. Fe(III)hydroxamate reductase (FE3HOXR1)
   Flavin adenine dinucleotide reduced + 2 Fe(III)hydroxamate => Flavin adenine dinucleotide oxidized + 2 Fe2+ + 2 Fe(III)hydoxamate, unloaded + 2 H+  (cytosol)

37. Fe(III)hydroxamate unloaded secretion (FE3HOXUtex)
   Fe(III)hydoxamate, unloaded [cytosol] + H+ [periplasm] => Fe(III)hydoxamate, unloaded [periplasm] + H+ [cytosol]

38. Fe(III)hydroxamate unloaded secretion (extracellular) (FE3HOXUtpp)
   Fe(III)hydoxamate, unloaded [periplasm] + H+ [periplasm] => Fe(III)hydoxamate, unloaded [extracellular space] + H+ [cytosol]

39. Fe(III) hydroxamate Fe-loading reaction (spontaneaous) (FE3HOXexs)
   Fe3+ + Fe(III)hydoxamate, unloaded => Fe(III)hydroxamate  (extracellular space)
   Genes: none (spontaneous)

40. Fe(III)hydroxamate reductase (FE3HOXR2)
   2 Fe(III)hydroxamate + Reduced FMN => 2 Fe2+ + 2 Fe(III)hydoxamate, unloaded + FMN + 2 H+  (cytosol)

41. Fe(III)hydroxamate reductase (FE3HOXR3)
   2 Fe(III)hydroxamate + Reduced riboflavin => 2 Fe2+ + 2 Fe(III)hydoxamate, unloaded + 2 H+ + Riboflavin  (cytosol)

42. ferrichrome transport via ABC system (periplasm) (FECRMabcpp), EC 3.6.3.34
   ATP [cytosol] + Ferrichrome [periplasm] + H2O [cytosol] => ADP [cytosol] + Ferrichrome [cytosol] + H+ [cytosol] + Phosphate [cytosol]
   Genes: ECO26_0156 and ECO26_0154 and ECO26_0155

43. Ferrichrome reductase (FECRMR1)
   Flavin adenine dinucleotide reduced + 2 Ferrichrome => Flavin adenine dinucleotide oxidized + 2 Fe2+ + 2 Ferrichrome minus Fe(III) + 2 H+  (cytosol)

44. ferrichrome (minus Fe) secretion (to periplasm) (FECRMUtpp)
   Ferrichrome minus Fe(III) [cytosol] + H+ [periplasm] => Ferrichrome minus Fe(III) [periplasm] + H+ [cytosol]

45. ferrichrome (minus Fe) secretion (to extracellular) (FECRMUtex)
   Ferrichrome minus Fe(III) [periplasm] + H+ [periplasm] => Ferrichrome minus Fe(III) [extracellular space] + H+ [cytosol]

46. ferrichrome Fe(III)-loading reaction (spontaneous) (FECRMexs)
   Fe3+ + Ferrichrome minus Fe(III) => Ferrichrome  (extracellular space)
   Genes: none (spontaneous)

47. Ferrichrome reductase (FECRMR2)
   2 Ferrichrome + Reduced FMN => 2 Fe2+ + 2 Ferrichrome minus Fe(III) + FMN + 2 H+  (cytosol)

48. Ferrichrome reductase (FECRMR3)
   2 Ferrichrome + Reduced riboflavin => 2 Fe2+ + 2 Ferrichrome minus Fe(III) + 2 H+ + Riboflavin  (cytosol)

49. Fe-enterobactin transport via ABC system (periplasm) (FEENTERabcpp), EC 3.6.3.34
   ATP [cytosol] + Fe-enterobactin [periplasm] + H2O [cytosol] => ADP [cytosol] + Fe-enterobactin [cytosol] + H+ [cytosol] + Phosphate [cytosol]
   Genes: ECO26_0667 and ECO26_0663 and ECO26_0665 and ECO26_0664

50. Enterochelin Esterase (Fe containing) (ENTERES2)
   Fe-enterobactin + 3 H2O => 3 2,3-dihydroxybenzoylserine + Fe3+ + 3 H+  (cytosol)
   Genes: ECO26_0659

51. Fe-enterobactin reduction (Fe(III)-unloading) (FEENTERR1)
   Flavin adenine dinucleotide reduced + 2 Fe-enterobactin => 2 Enterochelin + Flavin adenine dinucleotide oxidized + 2 Fe2+ + 2 H+  (cytosol)

52. Enterochelin Esterase (ENTERES), EC 3.1.1
   Enterochelin + 3 H2O => 3 2,3-dihydroxybenzoylserine + 3 H+  (cytosol)
   Genes: ECO26_0659

53. Glycosyl transferase (ENTERGLCT1)
   Enterochelin + UDPglucose => Enterobactin monoglycosylated + H+ + UDP  (cytosol)
   Genes: ECO26_1324

54. Glycosyl transferase (ENTERGLCT2)
   Enterobactin monoglycosylated + UDPglucose => H+ + Salmochelin-S4 + UDP  (cytosol)
   Genes: ECO26_1324

55. enterobactin hydrolase (ENTERH)
   Enterochelin + H2O => 2-3-dihydroxybenzoylserine trimer  (cytosol)
   Genes: iroD or ECO26_0659

56. Fe-enterobactin reduction (Fe(III)-unloading) (FEENTERR2)
   2 Fe-enterobactin + Reduced FMN => 2 Enterochelin + 2 Fe2+ + FMN + 2 H+  (cytosol)

57. Fe-enterobactin reduction (Fe(III)-unloading) (FEENTERR3)
   2 Fe-enterobactin + Reduced riboflavin => 2 Enterochelin + 2 Fe2+ + 2 H+ + Riboflavin  (cytosol)

58. enterochelin transport (secretion periplasm) (FEENTERtex)
   Enterochelin [periplasm] + H+ [periplasm] => Enterochelin [extracellular space] + H+ [cytosol]
   Genes: ECO26_4136

59. enterobactin Fe(III) binding (spontaneous) (FEENTERexs)
   Enterochelin + Fe3+ => Fe-enterobactin  (extracellular space)
   Genes: none (spontaneous)

60. ferroxamine transport via ABC system (periplasm) (FEOXAMabcpp)
   ATP [cytosol] + ferroxamine [periplasm] + H2O [cytosol] => ADP [cytosol] + ferroxamine [cytosol] + H+ [cytosol] + Phosphate [cytosol]
   Genes: ECO26_0156 and ECO26_0154 and ECO26_0155

61. ferroxamine reductase (FEOXAMR1)
   Flavin adenine dinucleotide reduced + 2 ferroxamine => Flavin adenine dinucleotide oxidized + 2 Fe2+ + 2 ferroxamine minus Fe(3) + 2 H+  (cytosol)
   Genes: ECO26_5574

62. ferroxamine (minus Fe3) secretion (to periplasm) (FEOXAMUtpp)
   ferroxamine minus Fe(3) [cytosol] + H+ [periplasm] => ferroxamine minus Fe(3) [periplasm] + H+ [cytosol]

63. ferroxamine (minus Fe3) secretion (to extracellular) (FEOXAMUtex)
   ferroxamine minus Fe(3) [periplasm] + H+ [periplasm] => ferroxamine minus Fe(3) [extracellular space] + H+ [cytosol]

64. ferroxamine Fe3-loading reaction (spontaneous) (FEOXAMexs)
   Fe3+ + ferroxamine minus Fe(3) => ferroxamine  (extracellular space)
   Genes: none (spontaneous)

65. ferroxamine reductase (FEOXAMR2)
   2 ferroxamine + Reduced FMN => 2 Fe2+ + 2 ferroxamine minus Fe(3) + FMN + 2 H+  (cytosol)
   Genes: ECO26_5574

66. ferroxamine reductase (FEOXAMR3)
   2 ferroxamine + Reduced riboflavin => 2 Fe2+ + 2 ferroxamine minus Fe(3) + 2 H+ + Riboflavin  (cytosol)
   Genes: ECO26_5574

67. Hydrogen sulfide oxidation (H2SO)
   Hydrogen sulfide + 2 O2 => 2 H+ + Sulfate  (cytosol)

68. Mercury (Hg+2) ABC transporter (periplasm) (HG2abcpp)
   ATP [cytosol] + H2O [cytosol] + Hg2+ [cytosol] => ADP [cytosol] + H+ [cytosol] + Hg2+ [periplasm] + Phosphate [cytosol]
   Genes: ECO26_4556

69. mercury (Hg+2) transport out via proton antiport (periplasm) (HG2t3pp)
   H+ [periplasm] + Hg2+ [cytosol] => H+ [cytosol] + Hg2+ [periplasm]
   Genes: ECO26_4670

70. magnesium (Mg+2) transport in/out via proton antiport (periplasm) (MG2t3_2pp)
   2 H+ [cytosol] + magnesium [periplasm] <=> 2 H+ [periplasm] + magnesium [cytosol]

71. magnesium (+2) transport in via diffusion (MG2tpp)
   magnesium [periplasm] => magnesium [cytosol]
   Genes: ECO26_4771

72. Magnesium (Mg+2) ABC transporter (ubtake, periplasm) (MG2uabcpp), EC 3.6.3.2
   ATP [cytosol] + H2O [cytosol] + magnesium [periplasm] => ADP [cytosol] + H+ [cytosol] + magnesium [cytosol] + Phosphate [cytosol]
   Genes: ECO26_5412

73. molybdate transport via ABC system (periplasm) (MOBDabcpp), EC 3.6.3.29
   ATP [cytosol] + H2O [cytosol] + Molybdate [periplasm] => ADP [cytosol] + H+ [cytosol] + Molybdate [cytosol] + Phosphate [cytosol]
   Genes: (ECO26_0817 and ECO26_0818 and ECO26_0819) or (ECO26_3474 and ECO26_3476 and ECO26_3475 and ECO26_4668) or (ECO26_3474 and ECO26_3477 and ECO26_3476 and ECO26_3475)

74. nitrious oxide transport (diffusion) (N2Otpp)
   Nitrous oxide [periplasm] <=> Nitrous oxide [cytosol]
   Genes: none (spontaneous)

75. sodium proton antiporter (H:NA is 1.5) (periplasm) (NAt3_1p5pp)
   3 H+ [periplasm] + 2 Sodium [cytosol] => 3 H+ [cytosol] + 2 Sodium [periplasm]
   Genes: ECO26_1699

76. sodium proton antiporter (H:NA is 2) (periplasm) (NAt3_2pp)
   2 H+ [periplasm] + Sodium [cytosol] => 2 H+ [cytosol] + Sodium [periplasm]
   Genes: ECO26_0017

77. sodium transport out via proton antiport (cytoplasm to periplasm) (NAt3pp)
   H+ [periplasm] + Sodium [cytosol] => H+ [cytosol] + Sodium [periplasm]
   Genes: ECO26_0969 or ECO26_1732

78. ammonia reversible transport (periplasm) (NH4tpp)
   Ammonium [periplasm] <=> Ammonium [cytosol]
   Genes: ECO26_0486 (can also be spontaneous)

79. NO transport (diffusion) (NOtpp)
   Nitric oxide [periplasm] <=> Nitric oxide [cytosol]
   Genes: none (spontaneous)

80. o2 transport via diffusion (periplasm) (O2tpp)
   O2 [periplasm] <=> O2 [cytosol]
   Genes: none (spontaneous)

81. phosphate reversible transport via symport (periplasm) (PIt2rpp)
   H+ [periplasm] + Phosphate [periplasm] <=> H+ [cytosol] + Phosphate [cytosol]
   Genes: ECO26_4095

82. phosphate transport via ABC system (uptake, periplasm) (PIuabcpp), EC 3.6.3.27
   ATP [cytosol] + H2O [cytosol] + Phosphate [periplasm] => ADP [cytosol] + H+ [cytosol] + 2 Phosphate [cytosol]
   Genes: ECO26_4856 and ECO26_4857 and ECO26_4855 and ECO26_4854

83. selenate transport via proton symport (periplasm) (SELtpp)
   2 H+ [periplasm] + Selenate [periplasm] => 2 H+ [cytosol] + Selenate [cytosol]
   Genes: ECO26_3474 and ECO26_3477 and ECO26_3476 and ECO26_3475

84. selenite transport via proton symport (periplasm) (SLNTtpp)
   H+ [periplasm] + selenite [periplasm] => H+ [cytosol] + selenite [cytosol]
   Genes: ECO26_3474 and ECO26_3477 and ECO26_3476 and ECO26_3475

85. selenate glutathione reductase (SELGTHR)
   4 Reduced glutathione + 2 H+ + selenite => Selenodiglutathione + Oxidized glutathione + 3 H2O  (cytosol)

86. selenate glutathione reductase II (SELGTHR2)
   Selenodiglutathione + H+ + Nicotinamide adenine dinucleotide phosphate - reduced => Glutathiolselenolate + Reduced glutathione + Nicotinamide adenine dinucleotide phosphate  (cytosol)

87. selenate glutathione reductase III (SELGTHR3)
   Glutathiolselenolate + Nicotinamide adenine dinucleotide phosphate - reduced => Reduced glutathione + Nicotinamide adenine dinucleotide phosphate + Selenide  (cytosol)

88. arsenate reductase (ASR), EC 1.20.4.1
   arsenate + 2 Reduced glutathione => arsenite + Oxidized glutathione + H2O  (cytosol)
   Genes: ECO26_4591 and ECO26_1397

89. SO2 transport via diffusion (periplasm) (SO2tpp)
   sulfur dioxide [periplasm] <=> sulfur dioxide [cytosol]
   Genes: none (spontaneous)

90. sulfate transport in via proton symport (periplasm to cytoplasm) (SO4t2pp)
   H+ [periplasm] + Sulfate [periplasm] => H+ [cytosol] + Sulfate [cytosol]
   Genes: ECO26_1719

91. sulfate transport via ABC system (periplasm) (SULabcpp), EC 3.6.3.25
   ATP [cytosol] + H2O [cytosol] + Sulfate [periplasm] => ADP [cytosol] + H+ [cytosol] + Phosphate [cytosol] + Sulfate [cytosol]
   Genes: (ECO26_3474 and ECO26_3477 and ECO26_3476 and ECO26_3475) or (ECO26_0817 and ECO26_0818 and ECO26_0819) or (ECO26_3474 and ECO26_3476 and ECO26_3475 and ECO26_4668)

92. thiosulfate transport via ABC system (periplasm) (TSULabcpp), EC 3.6.3.25
   ATP [cytosol] + H2O [cytosol] + Thiosulfate [periplasm] => ADP [cytosol] + H+ [cytosol] + Phosphate [cytosol] + Thiosulfate [cytosol]
   Genes: (ECO26_3474 and ECO26_3477 and ECO26_3476 and ECO26_3475) or (ECO26_3474 and ECO26_3476 and ECO26_3475 and ECO26_4668)

93. tungstate transport via ABC system (periplasm) (TUNGSabcpp), EC 3.6.3.55
   ATP [cytosol] + H2O [cytosol] + tungstate [periplasm] => ADP [cytosol] + H+ [cytosol] + Phosphate [cytosol] + tungstate [cytosol]
   Genes: ECO26_0817 and ECO26_0818 and ECO26_0819

94. Salmochelin S4 Fe III binding spontaneous (SALCHS4FEexs)
   Fe3+ + Salmochelin-S4 => Salmochelin-S4-Fe-III  (extracellular space)
   Genes: none (spontaneous)

95. Salmochelin s2 Fe III sequestration (SALCHS2FEexs)
   Fe3+ + Salmochelin-S2 => Salmochelin-S2-Fe-III  (extracellular space)
   Genes: none (spontaneous)

96. Salmochelin S4 Fe III transport via ABC system periplasm (SALCHS4FEabcpp)
   ATP [cytosol] + H2O [cytosol] + Salmochelin-S4-Fe-III [periplasm] => ADP [cytosol] + H+ [cytosol] + Phosphate [cytosol] + Salmochelin-S4-Fe-III [cytosol]
   Genes: ECO26_0667 and ECO26_0663 and ECO26_0665 and ECO26_0664

97. Salmochelin S4 Fe III reduction Fe III unloading (SALCHS4FER2)
   Reduced FMN + 2 Salmochelin-S4-Fe-III => 2 Fe2+ + FMN + 2 H+ + 2 Salmochelin-S4  (cytosol)
   Genes: iroD

98. Salmochelin S4 Fe III reduction Fe III unloading (SALCHS4FER3)
   Reduced riboflavin + 2 Salmochelin-S4-Fe-III => 2 Fe2+ + 2 H+ + Riboflavin + 2 Salmochelin-S4  (cytosol)
   Genes: iroD

99. Salmochelin S4 Fe III reduction Fe III unloading (SALCHS4FER1)
   Flavin adenine dinucleotide reduced + 2 Salmochelin-S4-Fe-III => Flavin adenine dinucleotide oxidized + 2 Fe2+ + 2 H+ + 2 Salmochelin-S4  (cytosol)
   Genes: iroD

100. Salmochelin s2 Fe III transport via ABC system periplasm (SALCHS2FEabcpp)
   ATP [cytosol] + H2O [cytosol] + Salmochelin-S2-Fe-III [periplasm] => ADP [cytosol] + H+ [cytosol] + Phosphate [cytosol] + Salmochelin-S2-Fe-III [cytosol]
   Genes: ECO26_0667 and ECO26_0663 and ECO26_0665 and ECO26_0664

101. salmochelin s2 Fe III reduction and offloading (SALCHS2FER1)
   Flavin adenine dinucleotide reduced + 2 Salmochelin-S2-Fe-III => Flavin adenine dinucleotide oxidized + 2 Fe2+ + 2 H+ + 2 Salmochelin-S2  (cytosol)
   Genes: iroD

102. Salmochelin s2 hydrolase (SALCHS2H)
   H2O + Salmochelin-S2 => Salmochelin-S1 + Salmochelin-SX  (cytosol)
   Genes: iroD

103. Salmochelin s1 hydrolase (SALCHS1H)
   H2O + Salmochelin-S1 => 2,3-dihydroxybenzoylserine + Salmochelin-SX  (cytosol)
   Genes: iroD

104. salmochelin s2 Fe III reduction and offloading (SALCHS2FER2)
   Reduced FMN + 2 Salmochelin-S2-Fe-III => 2 Fe2+ + FMN + 2 H+ + 2 Salmochelin-S2  (cytosol)
   Genes: iroD

105. salmochelin s2 Fe III reduction and offloading (SALCHS2FER3)
   Reduced riboflavin + 2 Salmochelin-S2-Fe-III => 2 Fe2+ + 2 H+ + Riboflavin + 2 Salmochelin-S2  (cytosol)
   Genes: iroD

106. Cadmium (Cd+2) ABC transporter (periplasm) (CD2abcpp), EC 3.6.3.3, 3.6.3.46
   ATP [cytosol] + Cadmium [cytosol] + H2O [cytosol] => ADP [cytosol] + Cadmium [periplasm] + H+ [cytosol] + Phosphate [cytosol]
   Genes: ECO26_4556

107. cadmium (+2) transport in via permease (no H+) (CD2tpp)
   Cadmium [periplasm] => Cadmium [cytosol]
   Genes: ECO26_4141

108. cadmium (Cd+2) transport out via proton antiport (periplasm) (CD2t3pp)
   Cadmium [cytosol] + H+ [periplasm] => Cadmium [periplasm] + H+ [cytosol]
   Genes: ECO26_4670 or ECO26_0806

109. Cobalt (Co+2) ABC transporter (periplasm) (COBALT2abcpp)
   ATP [cytosol] + Co2+ [cytosol] + H2O [cytosol] => ADP [cytosol] + Co2+ [periplasm] + H+ [cytosol] + Phosphate [cytosol]
   Genes: ECO26_4556

110. cobalt transport in via permease (no H+) (COBALT2tpp)
   Co2+ [periplasm] => Co2+ [cytosol]
   Genes: ECO26_4141 or ECO26_4771

111. cobalt (Co+2) transport out via proton antiport (periplasm) (COBALT2t3pp)
   Co2+ [cytosol] + H+ [periplasm] => Co2+ [periplasm] + H+ [cytosol]
   Genes: ECO26_0806 or ECO26_4670

112. Potassium ABC transporter (periplasm) (Kabcpp), EC 3.6.3.10, 3.6.3.12
   ATP [cytosol] + H2O [cytosol] + potassium [periplasm] => ADP [cytosol] + H+ [cytosol] + potassium [cytosol] + Phosphate [cytosol]
   Genes: ECO26_0760 and ECO26_0759 and ECO26_0758

113. potassium transport out via proton antiport (periplasm) (Kt3pp)
   H+ [periplasm] + potassium [cytosol] => H+ [cytosol] + potassium [periplasm]
   Genes: ECO26_1732 or ECO26_0969 or ECO26_4439 or ECO26_0048

114. potassium transport in via proton symport (periplasm) (Kt2pp)
   H+ [periplasm] + potassium [periplasm] => H+ [cytosol] + potassium [cytosol]
   Genes: (ECO26_1858 and ECO26_4391 and ECO26_4738) or ECO26_1762 or ECO26_4831

115. manganese (Mn+2) transport out via proton antiport (periplasm) (MN2t3pp)
   H+ [periplasm] + Mn2+ [cytosol] => H+ [cytosol] + Mn2+ [periplasm]
   Genes: ECO26_4670 or ECO26_0806

116. manganese transport in via permease (no H+) (MN2tpp)
   Mn2+ [periplasm] => Mn2+ [cytosol]
   Genes: ECO26_4141

117. Nickle (Ni+2) ABC transporter (periplasm) (NI2abcpp), EC 3.6.3.24
   ATP [cytosol] + H2O [cytosol] + nickel [cytosol] => ADP [cytosol] + H+ [cytosol] + nickel [periplasm] + Phosphate [cytosol]
   Genes: ECO26_4556

118. nickel (+2) transport in via permease (no H+) (NI2tpp)
   nickel [periplasm] => nickel [cytosol]
   Genes: ECO26_4771

119. nickle (Ni+2) transport out via proton antiport (periplasm) (NI2t3pp)
   H+ [periplasm] + nickel [cytosol] => H+ [cytosol] + nickel [periplasm]
   Genes: ECO26_4670 or ECO26_0806

120. nickel transport via ABC system (uptake, periplasm) (NI2uabcpp), EC 3.6.3.24
   ATP [cytosol] + H2O [cytosol] + nickel [periplasm] => ADP [cytosol] + H+ [cytosol] + nickel [cytosol] + Phosphate [cytosol]
   Genes: (ECO26_4563 and ECO26_4564 and ECO26_4565 and ECO26_4566 and ECO26_4567) or ECO26_5412

121. nitrite transport in via proton symport, reversible (periplasm) (NO2t2rpp)
   H+ [periplasm] + Nitrite [periplasm] <=> H+ [cytosol] + Nitrite [cytosol]
   Genes: ECO26_4456 or ECO26_1739

122. nitrate transport in via nitrite antiport (periplasm) (NO3t7pp)
   Nitrite [cytosol] + Nitrate [periplasm] => Nitrite [periplasm] + Nitrate [cytosol]
   Genes: ECO26_1739

123. Zinc (Zn+2) ABC transporter, efflux (periplasm) (ZN2abcpp), EC 3.6.3.5
   ATP [cytosol] + H2O [cytosol] + Zinc [cytosol] => ADP [cytosol] + H+ [cytosol] + Phosphate [cytosol] + Zinc [periplasm]
   Genes: ECO26_4556

124. zinc transport in via permease (no H+) (ZN2tpp)
   Zinc [periplasm] => Zinc [cytosol]
   Genes: ECO26_4141

125. zinc (Zn+2) transport out via proton antiport (periplasm) (ZN2t3pp)
   H+ [periplasm] + Zinc [cytosol] => H+ [cytosol] + Zinc [periplasm]
   Genes: ECO26_4670 or ECO26_0806

126. zinc (Zn+2) transport via ABC system (periplasm) (ZNabcpp), EC 3.6.3.5
   ATP [cytosol] + H2O [cytosol] + Zinc [periplasm] => ADP [cytosol] + H+ [cytosol] + Phosphate [cytosol] + Zinc [cytosol]
   Genes: ECO26_2709 and ECO26_2711 and ECO26_2710